De Novo Triacylglycerol Biosynthesis TG(14:0/22:1(13Z)/14:1(9Z)) (SMP0151183)

Organism: Bos taurus
Category: Metabolite Pathway / Metabolic
Propagated by homology from SMP0016552

Summary
A triglyceride (TG, triacylglycerol, TAG, or triacylglyceride) is an ester derived from glycerol and three fatty acids. Triglycerides are the main constituents of body fat in humans and other animals, as well as vegetable fat. They are also present in the blood to enable the bidirectional transference of adipose fat and blood glucose from the liver, and are a major component of human skin oils. (Wikipedia) De novo biosynthesis of triglycerides is also known as the phosphatidic acid pathway, and it is mainly associated with the liver and adipose tissue. All membrane-localized enzymes are coloured dark green in the image. First, dihydroxyacetone phosphate (or glycerone phosphate) from glycolysis is used by the cytosolic enzyme glycerol-3-phosphate dehydrogenase [NAD(+)] to synthesize sn-glycerol 3-phosphate. Second, the mitochondrial outer membrane enzyme glycerol-3-phosphate acyltransferase esterifies an acyl-group to the sn-1 position of sn-glycerol 3-phosphate to form 1-acyl-sn-glycerol 3-phosphate (lysophosphatidic acid or LPA). The next three steps are localized to the endoplasmic reticulum membrane. The enzyme 1-acyl-sn-glycerol-3-phosphate acyltransferase converts LPA into phosphatidic acid (1,2-diacyl-sn-glycerol 3-phosphate) by esterifying an acyl-group to the sn-2 position of the glycerol backbone. Next, magnesium-dependent phosphatidate phosphatase catalyzes the conversion of phosphatidic acid into diacylglycerol. Last, the enzyme diacylglycerol O-acyltransferase synthesizes triacylglycerol from diacylglycerol and a fatty acyl-CoA.

Proteins
Glycerol-3-phosphate dehydrogenase [NAD(+)], cytoplasmic (GPD1, Q5EA88)

Metabolites
Coenzyme A; DG(14:0/22:1(13Z)/0:0); Dihydroxyacetone phosphate; Erucoyl-CoA; Glycerol 3-phosphate; Hydrogen Ion; LysoPA(14:0/0:0); Myristoleoyl-CoA; NAD; NADH; PA(14:0/22:1(13Z)); Phosphate; Tetradecanoyl-CoA ; TG(14:0/22:1(13Z)/14:1(9Z)); Water

Reactions among these elements
1. Dihydroxyacetone phosphate + NADH => Glycerol 3-phosphate + NAD; catalysed by Glycerol-3-phosphate dehydrogenase [NAD(+)], cytoplasmic (GPD1)
2. Tetradecanoyl-CoA  + Glycerol 3-phosphate => Coenzyme A + LysoPA(14:0/0:0); catalysed by Glycerol-3-phosphate acyltransferase (GNPAT), glycerol-3-phosphate acyltransferase
3. LysoPA(14:0/0:0) + Erucoyl-CoA => Coenzyme A + PA(14:0/22:1(13Z)); catalysed by 1-Acyl-sn-glycerol-3-phosphate acyltransferase (AGPAT1)
4. PA(14:0/22:1(13Z)) + Water => DG(14:0/22:1(13Z)/0:0) + Phosphate; catalysed by Phosphatidate phosphatase
5. DG(14:0/22:1(13Z)/0:0) + Myristoleoyl-CoA => TG(14:0/22:1(13Z)/14:1(9Z)) + Coenzyme A; catalysed by Diacylglycerol O-acyltransferase

References
PMID 16305752, PMID 16276094, PMID 11860120, PMID 19393038, PMID 11827942, PMID 12077321